Cardiolipin Biosynthesis CL(16:0/16:0/16:0/16:0) (SMP0011541, PW012399)

Organism: Saccharomyces cerevisiae
Category: Metabolite Pathway / Metabolic

Summary:
The biosynthesis of cardiolipin (CL) begins in the endoplasmic reticulum. Glycerone phosphate interacts with an NADPH resulting in the release of NADP and glycerol 3-phosphate. Glycerol 3-phosphate reacts with glycerol-3-phosphate O-acyltransferase resulting in the release of 1-acyl-sn-glycerol 3-phosphate (lysophosphatidic acid or LysoPA). The resulting compound reacts with an acyl-CoA via lysophosphatidate acyltransferase, resulting in the release of a phosphatidic acid (PA or 1,2-diacyl-sn-glycerol 3-phosphate). Phosphatidic acid is transported to the mitochondrial outer membrane. Once in, it gets transported into the mitochondrial inner membrane. The phosphatidic acid reacts with cytidine triphosphate through a phosphatidate cytidyltransferase resulting in the release of a CDP-diacylglycerol (CDP-DG). The resulting compound reacts with a glycerol 3-phosphate through a CDP-diacylglycerol-glycerol-3-phosphate 3-phosphatidyltransferase resulting in the release of cytidine monophosphate and phosphatidylglycerophosphate (PGP). PGP reacts with phosphatidylglycerophosphatase GEP4 resulting in the release of phosphatidylglycerol (PG). PG reacts with a CDP-DG through a cardiolipin synthase resulting in the release of CL and cytidine monophosphate. Cardiolipin remodelling begins with the removal of an acyl chain to form 1-monolysocardiolipin (1-MLCL) via the lipase Cld1p. This is followed by the enzyme Taz1p transferring an acyl chain from a phospholipid (e.g. phosphatidylcholine) to reform cardiolipin.

Proteins:
Glycerol-3-phosphate O-acyltransferase 2 (GPT2, P36148); Glycerol-3-phosphate O-acyltransferase 1 (SCT1, P32784); acyl-CoA:lyso-phospholipid acyltransferase (ALE1, Q08548); Probable 1-acyl-sn-glycerol-3-phosphate acyltransferase (SLC1, P33333); Lipase 4 (TGL4, P36165); Lysophosphatidic acid:oleoyl-CoA acyltransferase 1 (LOA1, Q06508); Lipase 5 (TGL5, Q12043); CDP-diacylglycerol--glycerol-3-phosphate 3-phosphatidyltransferase (PGS1, P25578); Phosphatidate cytidylyltransferase, mitochondrial (TAM41, P53230); Phosphatidylglycerophosphatase GEP4, mitochondrial (GEP4, P38812); Protein UPS1, mitochondrial (UPS1, Q05776); Mitochondrial distribution and morphology protein 34 (MDM34, P53083); Phosphatidate cytidylyltransferase (CDS1, P38221); Mitochondrial distribution and morphology protein 35 (MDM35, O60200); Maintenance of mitochondrial morphology protein 1 (MMM1, P41800); Mitochondrial distribution and morphology protein 10 (MDM10, P18409); Mitochondrial distribution and morphology protein 12 (MDM12, Q92328); Cardiolipin synthase (CMP-forming) (CRD1, Q07560); lipase Cldp1 (CENPK1137D_3078, N1P9W4); transacylase Taz1p (CENPK1137D_1833, N1NWI7)

Metabolites:
(2E)-Hexadecenoyl-CoA; 1-MLCL(0:0/16:0/16:0/16:0); 1-palmitoylglycerol 3-phosphate; 2-MLCL(16:0/16:0/16:0/0:0); CDP-DG(16:0/16:0); CL(16:0/16:0/16:0/16:0); Coenzyme A; Cytidine monophosphate; Cytidine triphosphate; Glycerol 3-phosphate; Glycerone phosphate; Hydrogen Ion; NADP; NADPH; PA(16:0/16:0); PG(16:0/16:0); PGP(16:0/16:0); Palmityl-CoA; Phosphate; Pyrophosphate; Water

Reactions and transport:
1. Hydrogen Ion + Glycerone phosphate + NADPH => NADP + Glycerol 3-phosphate
2. (2E)-Hexadecenoyl-CoA + Glycerol 3-phosphate => Coenzyme A + 1-palmitoylglycerol 3-phosphate; catalysed by Glycerol-3-phosphate O-acyltransferase (GPT2, SCT1)
3. Palmityl-CoA + 1-palmitoylglycerol 3-phosphate => Coenzyme A + PA(16:0/16:0); catalysed by oleoyl-CoA: lysophosphatidate acyltransferase (LOA1, ALE1, TGL4, SLC1, TGL5)
4. Transport: PA(16:0/16:0) [Mitochondrial Outer Membrane] => PA(16:0/16:0) [Inner Membrane]; transporter: Ups1/Mdm35p heterodimer (UPS1, MDM35)
5. Transport: PA(16:0/16:0) [Endoplasmic Reticulum] => PA(16:0/16:0) [Mitochondrial Outer Membrane]; transporter: ERMES COMPLEX (MMM1, MDM12, MDM10, MDM34)
6. Cytidine triphosphate + Hydrogen Ion + PA(16:0/16:0) => Pyrophosphate + CDP-DG(16:0/16:0); catalysed by Phosphatidate cytidylyltransferase (CDS1, TAM41); EC 2.7.7.41
7. Glycerol 3-phosphate + CDP-DG(16:0/16:0) => Cytidine monophosphate + PGP(16:0/16:0) + Hydrogen Ion; catalysed by CDP-diacylglycerol--glycerol-3-phosphate 3-phosphatidyltransferase (PGS1); EC 2.7.8.5
8. Water + PGP(16:0/16:0) => PG(16:0/16:0) + Phosphate; catalysed by Phosphatidylglycerophosphatase GEP4, mitochondrial (GEP4); EC 3.1.3.27
9. PG(16:0/16:0) + CDP-DG(16:0/16:0) => Cytidine monophosphate + Hydrogen Ion + CL(16:0/16:0/16:0/16:0); catalysed by Cardiolipin synthase (CMP-forming) (CRD1); EC 2.7.8.41
10. CL(16:0/16:0/16:0/16:0) => CL(16:0/16:0/16:0/16:0) (the change is not specified)
11. CL(16:0/16:0/16:0/16:0) => 1-MLCL(0:0/16:0/16:0/16:0); catalysed by lipase Cldp1 (CENPK1137D_3078)
12. 1-MLCL(0:0/16:0/16:0/16:0) => 2-MLCL(16:0/16:0/16:0/0:0)
13. 2-MLCL(16:0/16:0/16:0/0:0) => 2-MLCL(16:0/16:0/16:0/0:0) (the change is not specified)
14. 2-MLCL(16:0/16:0/16:0/0:0) => CL(16:0/16:0/16:0/16:0); catalysed by transacylase Taz1p (CENPK1137D_1833)

References:
PMID 8196651, PMID 7961476, PMID 15210723, PMID 7476212, PMID 8789261, PMID 9169874, PMID 11544256, PMID 8196765, PMID 24374639, PMID 7608137, PMID 1332308, PMID 8972579, PMID 8203164